One subsystem of EMBL GEMs Bacillus clausii KSM K16, a genome-scale metabolic model of Bacillus clausii KSM K16: 9 reactions and 7 genes.
The model file names no subsystems; reactions are grouped by the subsystem or pathway that their identifiers have in BiGG, VMH, KEGG or MetaCyc, so a group may be only a fragment of its pathway.

- 2 S-Adenosyl-L-methionine + Coproporphyrinogen III + 2 Nicotinamide adenine dinucleotide phosphate - reduced + 2 Ferredoxin (oxidized form 4:2) -> 2 CO2 + 2 5'-Deoxyadenosine + 2 H+ + 2 L-Methionine + 2 Nicotinamide adenine dinucleotide phosphate + Protoporphyrinogen IX + 2 Ferredoxin (reduced form 4:2) in the cytosol. Oxygen Independent coproporphyrinogen-III oxidase, encoded by WP_011245358.1.
- Chorismate + H+ + IMP + Phosphoenolpyruvate -> CO2 + 2 Phosphate + Pyruvate + Futalosine in the cytosol. Futalosine synthase, encoded by WP_011246731.1.
- H2O + Futalosine -> Hypoxanthine + De-hypoxanthine futalosine in the cytosol. Futalosine hydrolase (EC 3.2.2.26), no gene assigned.
- 2 S-Adenosyl-L-methionine + 2 Flavodoxin reduced + De-hypoxanthine futalosine -> 2 5'-Deoxyadenosine + 2 Flavodoxin semi oxidized + 2 L-Methionine + Cyclic de-hypoxanthine futalosine in the cytosol. Dehypoxanthinylfutalosine cyclase, encoded by mqnE [WP_011247775_1] or WP_041823916.1.
- Cyclic de-hypoxanthine futalosine -> 1,4-Dihydroxy-2-naphthoate + D-Glyceraldehyde in the cytosol. 1,4-dihydroxy-6-naphthoate synthase, encoded by WP_011245844.1.
- 4-Amino-5-hydroxymethyl-2-methylpyrimidine + CTP -> 4-Amino-2-methyl-5-phosphomethylpyrimidine + CDP + H+ in the cytosol. Hydroxymethylpyrimidine kinase (CTP), encoded by WP_011246580.1.
- 4-Amino-5-hydroxymethyl-2-methylpyrimidine + UTP -> 4-Amino-2-methyl-5-phosphomethylpyrimidine + H+ + UDP in the cytosol. Hydroxymethylpyrimidine kinase (UTP), encoded by WP_011246580.1.
- 4-Amino-5-hydroxymethyl-2-methylpyrimidine + GTP -> 4-Amino-2-methyl-5-phosphomethylpyrimidine + GDP + H+ in the cytosol. Hydroxymethylpyrimidine kinase (GTP), encoded by WP_011246580.1.
- D-4'-Phosphopantothenate + CTP + L-Cysteine -> N-((R)-4-Phosphopantothenoyl)-L-cysteine + CDP + H+ + Phosphate in the cytosol. Phosphopantothenate-cysteine ligase (EC 6.3.2.5), encoded by WP_011247163.1.

Subsystem: Vitamins and Cofactor Biosynthesis